# Teichoic acid biosynthesis - Streptococcus dysgalactiae subsp. equisimilis GGS_124
KEGG pathway sds00552
Organism: Streptococcus dysgalactiae subsp. equisimilis GGS_124 (Prokaryotes > Bacteria > Bacilli > Streptococcus)
Derived from the reference map by orthology, which does not show that the pathway is active here.
Class: Metabolism > Glycan biosynthesis and metabolism

## Reactions
- di-trans,poly-cis-Undecaprenyl diphosphate => di-trans,poly-cis-Undecaprenyl phosphate. di-trans,poly-cis-Undecaprenyl diphosphate + H2O <=> di-trans,poly-cis-Undecaprenyl phosphate + Orthophosphate (R05627, EC 3.6.1.27). Catalysed by undecaprenyl-diphosphatase: bacA (SDEG_0346).
- D-Alanine + (DAG)1 (Glc)2 (GlcNAc)1 (Gro)2 (*)1 (P)2 => (Ala)1 (DAG)1 (Glc)2 (GlcNAc)1 (Gro)2 (*)1 (P)2. ATP + D-Alanine + G13185 <=> AMP + Diphosphate + G13186 (R12812, EC 6.1.1.13). Catalysed by D-alanine--poly(phosphoribitol) ligase subunit 1: dltA (SDEG_1309); membrane protein involved in D-alanine export: dltB (SDEG_1308); D-alanine transfer protein: dltD (SDEG_1306); D-alanine--poly(phosphoribitol) ligase subunit 2: dltC (SDEG_1307).
- D-Alanine + (DAG)1 (Gal)2 (Glc)1 (Gro)2 (*)1 (P)2 => (Ala)1 (DAG)1 (Gal)2 (Glc)1 (Gro)2 (*)1 (P)2. ATP + D-Alanine + G13192 <=> AMP + Diphosphate + G13193 (R12904, EC 6.1.1.13). Catalysed by D-alanine--poly(phosphoribitol) ligase subunit 1: dltA; membrane protein involved in D-alanine export: dltB; D-alanine transfer protein: dltD; D-alanine--poly(phosphoribitol) ligase subunit 2: dltC.
- UDP-N-acetyl-D-glucosamine + di-trans,poly-cis-Undecaprenyl phosphate => N-Acetyl-alpha-D-glucosaminyl-diphospho-ditrans,octacis-undecaprenol. UDP-N-acetyl-D-glucosamine + di-trans,poly-cis-Undecaprenyl phosphate <=> N-Acetyl-alpha-D-glucosaminyl-diphospho-ditrans,octacis-undecaprenol + UMP (R12859, EC 2.7.8.33). Catalysed by UDP-GlcNAc:undecaprenyl-phosphate/decaprenyl-phosphate GlcNAc-1-phosphate transferase: SDEG_0348.
- D-Alanine + alpha-Glycosylated WTA => (Ala)1 (Glc)1 (GlcNAc)1 (Gro)2 (ManNAc)1 (*)1 (P)2 (PP-Und)1. ATP + D-Alanine + alpha-Glycosylated WTA <=> AMP + Diphosphate + G13180 (R12863, EC 6.1.1.13). Catalysed by D-alanine--poly(phosphoribitol) ligase subunit 1: dltA; membrane protein involved in D-alanine export: dltB; D-alanine transfer protein: dltD; D-alanine--poly(phosphoribitol) ligase subunit 2: dltC.
- D-Alanine + beta-Glycosylated WTA => (Ala)1 (Glc)1 (GlcNAc)1 (Gro)1 (ManNAc)1 (Rib-ol)2 (*)1 (P)3 (PP-Und)1. ATP + D-Alanine + beta-Glycosylated WTA <=> AMP + Diphosphate + G13171 (R12867, EC 6.1.1.13). Catalysed by D-alanine--poly(phosphoribitol) ligase subunit 1: dltA; membrane protein involved in D-alanine export: dltB; D-alanine transfer protein: dltD; D-alanine--poly(phosphoribitol) ligase subunit 2: dltC.
- D-Alanine + alpha-O-GlcNAcylated WTA => (Ala)1 (GlcNAc)2 (Gro)2 (ManNAc)1 (Rib-ol)1 (*)1 (P)3 (PP-Und)1. ATP + D-Alanine + alpha-O-GlcNAcylated WTA <=> AMP + Diphosphate + G13175 (R12871, EC 6.1.1.13). Catalysed by D-alanine--poly(phosphoribitol) ligase subunit 1: dltA; membrane protein involved in D-alanine export: dltB; D-alanine transfer protein: dltD; D-alanine--poly(phosphoribitol) ligase subunit 2: dltC.
- D-Alanine + beta-O-GlcNAcylated WTA => (Ala)1 (GlcNAc)2 (Gro)2 (ManNAc)1 (Rib-ol)1 (*)1 (P)3 (PP-Und)1. ATP + D-Alanine + beta-O-GlcNAcylated WTA <=> AMP + Diphosphate + G13177 (R12873, EC 6.1.1.13). Catalysed by D-alanine--poly(phosphoribitol) ligase subunit 1: dltA; membrane protein involved in D-alanine export: dltB; D-alanine transfer protein: dltD; D-alanine--poly(phosphoribitol) ligase subunit 2: dltC.
- D-Alanine + (GlcNAc)2 (Gro)2 (ManNAc)1 (Rib-ol)1 (*)1 (P)3 (PP-Und)1 => (Ala)1 (GlcNAc)2 (Gro)2 (ManNAc)1 (Rib-ol)1 (*)1 (P)3 (PP-Und)1. ATP + D-Alanine + G13178 <=> AMP + Diphosphate + G13179 (R12875, EC 6.1.1.13). Catalysed by D-alanine--poly(phosphoribitol) ligase subunit 1: dltA; membrane protein involved in D-alanine export: dltB; D-alanine transfer protein: dltD; D-alanine--poly(phosphoribitol) ligase subunit 2: dltC.
- Phosphatidylglycerol + Glc2-DAG => GroP-Glc2DAG. Phosphatidylglycerol + Glc2-DAG <=> 1,2-Diacyl-sn-glycerol + GroP-Glc2DAG (R12900, EC 2.7.8.20). Catalysed by lipoteichoic acid synthase: SDEG_0773.
- Phosphatidylglycerol + GroP-Glc2DAG => Polyglycerolphosphate lipoteichoic acid. n Phosphatidylglycerol + GroP-Glc2DAG <=> n 1,2-Diacyl-sn-glycerol + Polyglycerolphosphate lipoteichoic acid (R12901). Catalysed by lipoteichoic acid synthase: SDEG_0773.
- UDP-D-glucose + 1,2-Diacyl-sn-glycerol => alpha-Glc-DAG. UDP-D-glucose + 1,2-Diacyl-sn-glycerol <=> UDP + alpha-Glc-DAG (R12902, EC 2.4.1.337). Catalysed by 1,2-diacylglycerol 3-alpha-glucosyltransferase: SDEG_0548.
- Phosphatidylglycerol + GroP-Gal-Glc-DAG => Polyglycerolphosphate lipoteichoic acid. n Phosphatidylglycerol + GroP-Gal-Glc-DAG <=> n 1,2-Diacyl-sn-glycerol + Polyglycerolphosphate lipoteichoic acid (R12813). Catalysed by lipoteichoic acid synthase: SDEG_0773.

## Other genes on the map
- SDEG_1351: putative PBP 5 synthesis repressor [K01005; EC 2.7.8.-]
- SDEG_1801: transcriptional regulator, LytR family [K01005; EC 2.7.8.-]
